Transport of unknown mechanism in an organism or community that the file does not name
Subsystem of 352 (emmaatlls/git_repository_emma), a genome-scale metabolic model of an organism or community that the file does not name. It holds 2 reactions.
The model file names no subsystems; reactions are grouped by the subsystem or pathway that their identifiers have in BiGG, VMH, KEGG or MetaCyc, so a group may be only a fragment of its pathway.

Boundary reactions, extracellular space, leaves the system: Acetamide.

Boundary reactions, cytosol, both ways: Biotin.